Pentose phosphate pathway in an organism or community that the file does not name
Subsystem of 17522 (SBRG/Pseudomonas_putida_GEMs), a genome-scale metabolic model of an organism or community that the file does not name. It holds 12 reactions and 13 genes.
The model file names no subsystems; reactions are grouped by the subsystem or pathway that their identifiers have in BiGG, VMH, KEGG or MetaCyc, so a group may be only a fragment of its pathway.

- D-Glucose 6-phosphate + NADP+ → 6-phospho-D-glucono-1,5-lactone + H+ + NADPH in the cytosol. glucose 6 phosphate dehydrogenase (EC 1.1.1.49), encoded by PP_1022 or PP_4042.
- 6-phospho-D-glucono-1,5-lactone + H2O → 6-Phospho-D-gluconate + H+ in the cytosol. 6 phosphogluconolactonase (EC 3.1.1.31), encoded by PP_1023. MetaNetX MNXR94823.
- 6-Phospho-D-gluconate → 2-Dehydro-3-deoxy-D-gluconate 6-phosphate + H2O in the cytosol. 6 phosphogluconate dehydratase (EC 4.2.1.12), encoded by 12633_01032 or 12633_00974. MetaNetX MNXR95063.
- 2-Dehydro-3-deoxy-D-gluconate 6-phosphate → Glyceraldehyde 3-phosphate + Pyruvate in the cytosol. 2 dehydro 3 deoxy phosphogluconate aldolase (EC 4.1.2.14), encoded by PP_1024.
- Glyceraldehyde 3-phosphate + Sedoheptulose 7-phosphate ⇌ D-Erythrose 4-phosphate + D-Fructose 6-phosphate in the cytosol. transaldolase (EC 2.2.1.2), encoded by 12633_01674. MetaNetX MNXR97011.
- D-Erythrose 4-phosphate + D-Xylulose 5-phosphate ⇌ D-Fructose 6-phosphate + Glyceraldehyde 3-phosphate in the cytosol. transketolase (EC 2.2.1.1), encoded by PP_4965.
- Alpha-D-Ribose 5-phosphate + D-Xylulose 5-phosphate ⇌ Glyceraldehyde 3-phosphate + Sedoheptulose 7-phosphate in the cytosol. transketolase (EC 2.2.1.1), encoded by PP_4965. MetaNetX MNXR104868.
- 6-Phospho-D-gluconate + NADP+ → CO2 + NADPH + D-Ribulose 5-phosphate in the cytosol. phosphogluconate dehydrogenase (EC 1.1.1.44), encoded by 31800_02167.
- D-Ribulose 5-phosphate ⇌ D-Xylulose 5-phosphate in the cytosol. ribulose 5 phosphate 3 epimerase (EC 5.1.3.1), encoded by PP_0415. MetaNetX MNXR96451.
- Alpha-D-Ribose 5-phosphate ⇌ D-Ribulose 5-phosphate in the cytosol. ribose 5 phosphate isomerase (EC 5.3.1.6), encoded by PP_5150 or 12633_05269. MetaNetX MNXR104084.
- D-Glucose 6-phosphate ⇌ Beta D glucose 6 phosphate in the cytosol. Glucose 6 phosphate isomerase (EC 5.3.1.9), encoded by PP_4701. MetaNetX MNXR99910.
- Beta D glucose 6 phosphate + NADP+ → 6-phospho-D-glucono-1,5-lactone + H+ + NADPH in the cytosol. beta D Glucose 6 phosphateNADP 1 oxoreductase (EC 1.1.1.49), encoded by PP_1022 or PP_4042.